HS_578T (SysBioChalmers/EnzymeConstrained_humanModels), a genome-scale metabolic model of Homo sapiens: subsystems with one or two reactions

Nitrogen metabolism
- CO2 + H2O <-> carbonate in the extracellular. HMR_5407 (EC 4.2.1.1), encoded by CA12 or CA9 or NAE1 or CA5B or CA8. PMID 10938543, 11493685, 12713833, 12747791, 14640555, 17259996, 17504134, 17826101, 7011879, 7672338.

Fatty acid desaturation (odd-chain)
- H+ + heptadecanoyl-CoA + NADPH + O2 -> (10Z)-heptadecenoyl-CoA + 2 H2O + NADP+ in the cytosol. Stearoyl Coenzyme A 9-Desaturase (EC 1.14.19.1), encoded by SCD or SCD5.
- H+ + heptadecanoyl-CoA + NADPH + O2 -> 9-heptadecenoyl-CoA + 2 H2O + NADP+ in the cytosol. Stearoyl Coenzyme A 9-Desaturase (EC 1.14.19.1), encoded by SCD or SCD5.

Lipoic acid metabolism
- H+ + lipoic acid + NADH <-> dihydrolipoate + NAD+ in the cytosol. Dihydrolipoyl Dehydrogenase (EC 1.8.1.4), encoded by DLD.

Beta oxidation of odd-chain fatty acids (peroxisomal)
- 10 CoA + 10 H2O + 10 NAD+ + 10 O2 + tricosanoyl-CoA -> 10 acetyl-CoA + 10 H+ + 10 H2O2 + 10 NADH + propanoyl-CoA in the peroxisome. HMR 3056, no gene assigned. PMID 16756494.

Glucocorticoid biosynthesis
- cortisol + NADP+ -> cortisone + H+ + NADPH in the cytosol. 11Beta-Hydroxysteroid Dehydrogenase (EC 1.1.1.146), encoded by HSD11B1. PMID 1885595.

Heme synthesis
- 3 O2 + 2 protoporphyrinogen IX -> 6 H2O + 2 protoporphyrin in the mitochondria. Protoporphyrinogen Oxidase, Mitochondrial (EC 1.3.3.4), encoded by PPOX. PMID 8771201.
- Fe2+ + protoporphyrin -> 2 H+ + heme in the mitochondria. Ferrochelatase, Mitochondrial (EC 4.99.1.1), encoded by FECH. PMID 7983009.

Heme degradation
- 5 H+ + heme + 3 NADPH + 3 O2 -> biliverdin + CO + Fe2+ + 3 H2O + 3 NADP+ in the cytosol. Heme Oxygenase 1 (EC 1.14.99.3), encoded by HMOX1 or HMOX2. PMID 16356137.
- bilirubin + UDP-glucuronate <-> bilirubin-monoglucuronoside + UDP in the cytosol. UDP-Glucuronosyltransferase 1-10 Precursor, Cytosol, no gene assigned. PMID 21749716.

Phenylalanine metabolism
- AKG + phenylalanine <-> glutamate + phenylpyruvate in the mitochondria. Phenylalanine Transaminase, Mitochondrial (EC 2.6.1.58), encoded by GOT2.

Urea cycle
- 2 ATP + CO2 + H2O + NH4+ -> 2 ADP + carbamoyl-phosphate + 3 H+ + Pi in the mitochondria. Carbon-Dioxide:Ammonia Ligase (ADP-Forming, Carbamate-Phosphorylating) (EC 6.3.4.16), encoded by CPS1. PMID 15897806, 175068, 2893372, 3886433, 4347313, 7248316.
- 4-aminobutanal <-> 1-pyrroline + H2O in the cytosol. RE0691 (EC 2.6.1.82), no gene assigned. PMID 10047787, 7040832.

Vitamin B2 metabolism
- FAD + H2O -> AMP + 2 H+ + FMN in the extracellular. FAD Diphosphatase (EC 3.6.1.18, 3.6.1.9), encoded by ENPP1.

CoA synthesis
- ATP + cysteine + D-4-phosphopantothenate -> (R)-4-phosphopantothenoyl-cysteine + AMP + H+ + PPi in the cytosol. Phosphopantothenate-Cysteine Ligase (EC 3.1.3.4), encoded by PPCS.